Reactions with no subsystem in Mus musculus (part 2 of 6)
Subsystem of Pre-synaptic neuron GSMM (SchroederLabWSU/ecMMU1868-TPS), a genome-scale metabolic model of Mus musculus. It holds 2040 reactions and 1850 genes.

- prot_pool -> prot_A0A077S9Z6 in the cytoplasm. usage_prot_A0A077S9Z6, encoded by Lalba.
- prot_pool -> prot_A0A087WNL3 in the cytoplasm. usage_prot_A0A087WNL3, encoded by Itpk1.
- prot_pool -> prot_A0A087WNN7 in the cytoplasm. usage_prot_A0A087WNN7, encoded by Idh1.
- prot_pool -> prot_A0A087WNQ4 in the cytoplasm. usage_prot_A0A087WNQ4, encoded by Hdlbp.
- prot_pool -> prot_A0A087WNR0 in the cytoplasm. usage_prot_A0A087WNR0, encoded by Slc11a1.
- prot_pool -> prot_A0A087WNR3 in the cytoplasm. usage_prot_A0A087WNR3, encoded by Ggt5.
- prot_pool -> prot_A0A087WPE2 in the cytoplasm. usage_prot_A0A087WPE2, encoded by Mthfs.
- prot_pool -> prot_A0A087WPV3 in the cytoplasm. usage_prot_A0A087WPV3, encoded by Acy1.
- prot_pool -> prot_A0A087WPV7 in the cytoplasm. usage_prot_A0A087WPV7, encoded by Gmppa.
- prot_pool -> prot_A0A087WPZ7 in the cytoplasm. usage_prot_A0A087WPZ7, encoded by Ppip5k2.
- prot_pool -> prot_A0A087WQ32 in the cytoplasm. usage_prot_A0A087WQ32, encoded by Pign.
- prot_pool -> prot_A0A087WQF0 in the cytoplasm. usage_prot_A0A087WQF0, encoded by Plppr2.
- prot_pool -> prot_A0A087WQM3 in the cytoplasm. usage_prot_A0A087WQM3, encoded by Rpe.
- prot_pool -> prot_A0A087WQR0 in the cytoplasm. usage_prot_A0A087WQR0, encoded by Ndufs1.
- prot_pool -> prot_A0A087WQY3 in the cytoplasm. usage_prot_A0A087WQY3, encoded by B3gnt7.
- prot_pool -> prot_A0A087WR71 in the cytoplasm. usage_prot_A0A087WR71, encoded by Nmnat2.
- prot_pool -> prot_A0A087WRA0 in the cytoplasm. usage_prot_A0A087WRA0, encoded by St8sia4.
- prot_pool -> prot_A0A087WRA8 in the cytoplasm. usage_prot_A0A087WRA8, encoded by Cyp11a1.
- prot_pool -> prot_A0A087WRG0 in the cytoplasm. usage_prot_A0A087WRG0, encoded by Pfkfb2.
- prot_pool -> prot_A0A087WS07 in the cytoplasm. usage_prot_A0A087WS07, encoded by Slc26a6.
- prot_pool -> prot_A0A087WS15 in the cytoplasm. usage_prot_A0A087WS15, encoded by Cyp4a30b.
- prot_pool -> prot_A0A087WS19 in the cytoplasm. usage_prot_A0A087WS19, encoded by Adhfe1.
- prot_pool -> prot_A0A087WS45 in the cytoplasm. usage_prot_A0A087WS45, encoded by Aldh3b3.
- prot_pool -> prot_A0A087WSM7 in the cytoplasm. usage_prot_A0A087WSM7, encoded by Nmnat3.
- prot_pool -> prot_A0A0A0MQ68 in the cytoplasm. usage_prot_A0A0A0MQ68, encoded by Gcdh.
- prot_pool -> prot_A0A0A0MQ73 in the cytoplasm. usage_prot_A0A0A0MQ73, encoded by Kmt2d.
- prot_pool -> prot_A0A0A0MQ94 in the cytoplasm. usage_prot_A0A0A0MQ94, encoded by Glrx2.
- prot_pool -> prot_A0A0A0MQF6 in the cytoplasm. usage_prot_A0A0A0MQF6, encoded by Gapdh.
- prot_pool -> prot_A0A0A0MQG5 in the cytoplasm. usage_prot_A0A0A0MQG5, encoded by Inpp5b.
- prot_pool -> prot_A0A0A0MQG7 in the cytoplasm. usage_prot_A0A0A0MQG7, encoded by Urod.
- prot_pool -> prot_A0A0A0MQI2 in the cytoplasm. usage_prot_A0A0A0MQI2, encoded by Atp6v0b.
- prot_pool -> prot_A0A0A0MQL9 in the cytoplasm. usage_prot_A0A0A0MQL9, encoded by Mpo.
- prot_pool -> prot_A0A0A6YVR0 in the cytoplasm. usage_prot_A0A0A6YVR0, encoded by Cox5b.
- prot_pool -> prot_A0A0A6YVT0 in the cytoplasm. usage_prot_A0A0A6YVT0, encoded by St6galnac4.
- prot_pool -> prot_A0A0A6YVU0 in the cytoplasm. usage_prot_A0A0A6YVU0, encoded by Atp6v1h.
- prot_pool -> prot_A0A0A6YVV2 in the cytoplasm. usage_prot_A0A0A6YVV2, encoded by Gpx1.
- prot_pool -> prot_A0A0A6YW30 in the cytoplasm. usage_prot_A0A0A6YW30, encoded by Ndufs2.
- prot_pool -> prot_A0A0A6YW64 in the cytoplasm. usage_prot_A0A0A6YW64, encoded by St6galnac6.
- prot_pool -> prot_A0A0A6YWA0 in the cytoplasm. usage_prot_A0A0A6YWA0, encoded by Ehmt1.
- prot_pool -> prot_A0A0A6YWB4 in the cytoplasm. usage_prot_A0A0A6YWB4, encoded by Gucy1a1.
- prot_pool -> prot_A0A0A6YWP8 in the cytoplasm. usage_prot_A0A0A6YWP8, encoded by Ptges2.
- prot_pool -> prot_A0A0A6YWX7 in the cytoplasm. usage_prot_A0A0A6YWX7, encoded by Mgst2.
- prot_pool -> prot_A0A0A6YX61 in the cytoplasm. usage_prot_A0A0A6YX61, encoded by Mia3.
- prot_pool -> prot_A0A0A6YX78 in the cytoplasm. usage_prot_A0A0A6YX78, encoded by Ca2.
- prot_pool -> prot_A0A0A6YXB9 in the cytoplasm. usage_prot_A0A0A6YXB9, encoded by Fabp9.
- prot_pool -> prot_A0A0A6YXE7 in the cytoplasm. usage_prot_A0A0A6YXE7, encoded by B4galt3.
- prot_pool -> prot_A0A0A6YXI1 in the cytoplasm. usage_prot_A0A0A6YXI1, encoded by Adcy10.
- prot_pool -> prot_A0A0A6YXQ7 in the cytoplasm. usage_prot_A0A0A6YXQ7, encoded by Prdx6.
- prot_pool -> prot_A0A0A6YXR0 in the cytoplasm. usage_prot_A0A0A6YXR0, encoded by Cept1.
- prot_pool -> prot_A0A0A6YXS4 in the cytoplasm. usage_prot_A0A0A6YXS4, encoded by Impdh2.
- prot_pool -> prot_A0A0A6YXS5 in the cytoplasm. usage_prot_A0A0A6YXS5, encoded by Inpp4a.
- prot_pool -> prot_A0A0A6YXW8 in the cytoplasm. usage_prot_A0A0A6YXW8, encoded by Ak1.
- prot_pool -> prot_A0A0A6YY80 in the cytoplasm. usage_prot_A0A0A6YY80, encoded by Entpd8.
- prot_pool -> prot_A0A0A6YY89 in the cytoplasm. usage_prot_A0A0A6YY89, encoded by Mpc2.
- prot_pool -> prot_A0A0C3SFZ5 in the cytoplasm. usage_prot_A0A0C3SFZ5, encoded by Crls1.
- prot_pool -> prot_A0A0G2JDA6 in the cytoplasm. usage_prot_A0A0G2JDA6, encoded by Cox6c.
- prot_pool -> prot_A0A0G2JDD0 in the cytoplasm. usage_prot_A0A0G2JDD0, encoded by Slc2a4.
- prot_pool -> prot_A0A0G2JDH8 in the cytoplasm. usage_prot_A0A0G2JDH8, encoded by Slc35a3.
- prot_pool -> prot_A0A0G2JDI0 in the cytoplasm. usage_prot_A0A0G2JDI0, encoded by Mvk.
- prot_pool -> prot_A0A0G2JDJ4 in the cytoplasm. usage_prot_A0A0G2JDJ4, encoded by Nme6.
- prot_pool -> prot_A0A0G2JDJ5 in the cytoplasm. usage_prot_A0A0G2JDJ5, encoded by Fdps.
- prot_pool -> prot_A0A0G2JDK2 in the cytoplasm. usage_prot_A0A0G2JDK2, encoded by Gba1.
- prot_pool -> prot_A0A0G2JDX2 in the cytoplasm. usage_prot_A0A0G2JDX2, encoded by Adh5.
- prot_pool -> prot_A0A0G2JE10 in the cytoplasm. usage_prot_A0A0G2JE10, encoded by Slc7a7.
- prot_pool -> prot_A0A0G2JE14 in the cytoplasm. usage_prot_A0A0G2JE14, encoded by Cyp3a59.
- prot_pool -> prot_A0A0G2JEL6 in the cytoplasm. usage_prot_A0A0G2JEL6, encoded by Pisd.
- prot_pool -> prot_A0A0G2JER1 in the cytoplasm. usage_prot_A0A0G2JER1, encoded by Hadhb.
- prot_pool -> prot_A0A0G2JF03 in the cytoplasm. usage_prot_A0A0G2JF03, encoded by Tyms.
- prot_pool -> prot_A0A0G2JF23 in the cytoplasm. usage_prot_A0A0G2JF23, encoded by Mdh2.
- prot_pool -> prot_A0A0G2JF49 in the cytoplasm. usage_prot_A0A0G2JF49, encoded by Abcb1b.
- prot_pool -> prot_A0A0G2JF56 in the cytoplasm. usage_prot_A0A0G2JF56, encoded by St6galnac3.
- prot_pool -> prot_A0A0G2JF60 in the cytoplasm. usage_prot_A0A0G2JF60, encoded by Aldh2.
- prot_pool -> prot_A0A0G2JFB7 in the cytoplasm. usage_prot_A0A0G2JFB7, encoded by Cd36.
- prot_pool -> prot_A0A0G2JFD4 in the cytoplasm. usage_prot_A0A0G2JFD4, encoded by Ampd1.
- prot_pool -> prot_A0A0G2JFI5 in the cytoplasm. usage_prot_A0A0G2JFI5, encoded by Chpf2.
- prot_pool -> prot_A0A0G2JFK8 in the cytoplasm. usage_prot_A0A0G2JFK8, encoded by Papss1.
- prot_pool -> prot_A0A0G2JFL8 in the cytoplasm. usage_prot_A0A0G2JFL8, encoded by Adsl.
- prot_pool -> prot_A0A0G2JFX0 in the cytoplasm. usage_prot_A0A0G2JFX0, encoded by Dao.
- prot_pool -> prot_A0A0G2JG44 in the cytoplasm. usage_prot_A0A0G2JG44, encoded by Uox.
- prot_pool -> prot_A0A0G2JG81 in the cytoplasm. usage_prot_A0A0G2JG81, encoded by Atp6v0a2.
- prot_pool -> prot_A0A0G2JGJ1 in the cytoplasm. usage_prot_A0A0G2JGJ1, encoded by Qdpr.
- prot_pool -> prot_A0A0G2JGN7 in the cytoplasm. usage_prot_A0A0G2JGN7, encoded by Ak5.
- prot_pool -> prot_A0A0G2JGP7 in the cytoplasm. usage_prot_A0A0G2JGP7, encoded by Galnt9.
- prot_pool -> prot_A0A0G2JGX5 in the cytoplasm. usage_prot_A0A0G2JGX5, encoded by Elovl6.
- prot_pool -> prot_A0A0G2JGY9 in the cytoplasm. usage_prot_A0A0G2JGY9, encoded by Plppr4.
- prot_pool -> prot_A0A0G2JGZ8 in the cytoplasm. usage_prot_A0A0G2JGZ8, encoded by Kmt5a.
- prot_pool -> prot_A0A0G2JH03 in the cytoplasm. usage_prot_A0A0G2JH03, encoded by Pla2g12a.
- H2O + Phosphatidylethanolamine + 7.35937 prot_A0A0G2JH03 -> R Total 2 Position + H+ + 2-Linoleoylglycerophosphoethanolamine in the cytoplasm. Formation of 2-Linoleoylglycerophosphoethanolamine by Phospholipase A2, encoded by Pla2g12a.
- prot_pool -> prot_A0A0J9YKD4 in the cytoplasm. usage_prot_A0A0J9YKD4, encoded by Ckm.
- prot_pool -> prot_A0A0J9YTW3 in the cytoplasm. usage_prot_A0A0J9YTW3, encoded by Ctbp1.
- prot_pool -> prot_A0A0J9YTY6 in the cytoplasm. usage_prot_A0A0J9YTY6, encoded by Slc25a22.
- prot_pool -> prot_A0A0J9YU13 in the cytoplasm. usage_prot_A0A0J9YU13, encoded by Inpp5f.
- prot_pool -> prot_A0A0J9YU24 in the cytoplasm. usage_prot_A0A0J9YU24, encoded by Agk.
- prot_pool -> prot_A0A0J9YUC7 in the cytoplasm. usage_prot_A0A0J9YUC7, encoded by Uxs1.
- prot_pool -> prot_A0A0J9YUX2 in the cytoplasm. usage_prot_A0A0J9YUX2, encoded by Dusp11.
- prot_pool -> prot_A0A0J9YVH1 in the cytoplasm. usage_prot_A0A0J9YVH1, encoded by Acox3.
- prot_pool -> prot_A0A0J9YVH9 in the cytoplasm. usage_prot_A0A0J9YVH9, encoded by Psph.
- prot_pool -> prot_A0A0M3HEP9 in the cytoplasm. usage_prot_A0A0M3HEP9, encoded by Txnrd2.
- prot_pool -> prot_A0A0N4SUI6 in the cytoplasm. usage_prot_A0A0N4SUI6, encoded by Eno2.
- prot_pool -> prot_A0A0N4SUN2 in the cytoplasm. usage_prot_A0A0N4SUN2, encoded by Slco1b2.
- prot_pool -> prot_A0A0N4SUP5 in the cytoplasm. usage_prot_A0A0N4SUP5, encoded by Aoc1.
- prot_pool -> prot_A0A0N4SUT5 in the cytoplasm. usage_prot_A0A0N4SUT5, encoded by Slc25a26.
- prot_pool -> prot_A0A0N4SUZ2 in the cytoplasm. usage_prot_A0A0N4SUZ2, encoded by Mgll.
- prot_pool -> prot_A0A0N4SUZ6 in the cytoplasm. usage_prot_A0A0N4SUZ6, encoded by Slco1c1.
- prot_pool -> prot_A0A0N4SV39 in the cytoplasm. usage_prot_A0A0N4SV39, encoded by Mtmr14.
- prot_pool -> prot_A0A0N4SVB4 in the cytoplasm. usage_prot_A0A0N4SVB4, encoded by Dera.
- prot_pool -> prot_A0A0N4SVE1 in the cytoplasm. usage_prot_A0A0N4SVE1, encoded by Atp6v1f.
- prot_pool -> prot_A0A0N4SVI4 in the cytoplasm. usage_prot_A0A0N4SVI4, encoded by Pde6h.
- prot_pool -> prot_A0A0N4SVQ1 in the cytoplasm. usage_prot_A0A0N4SVQ1, encoded by Coxfa4.
- prot_pool -> prot_A0A0N4SVS9 in the cytoplasm. usage_prot_A0A0N4SVS9, encoded by Nt5c3.
- prot_pool -> prot_A0A0N4SVV8 in the cytoplasm. usage_prot_A0A0N4SVV8, encoded by Ldhb.
- prot_pool -> prot_A0A0N4SW07 in the cytoplasm. usage_prot_A0A0N4SW07, encoded by Atp6v1e1.
- prot_pool -> prot_A0A0N4SW65 in the cytoplasm. usage_prot_A0A0N4SW65, encoded by Cmas.
- 2 Ferricytochrome b5 + NADH + 0.267088 prot_A0A0N4SW65 -> 2 Ferrocytochrome b5 + H+ + NAD+ in the cytoplasm. R01803, encoded by Cmas.
- 2 Ferrocytochrome b5 + H+ + NAD+ + 0.674376 prot_A0A0N4SW65 -> 2 Ferricytochrome b5 + NADH in the cytoplasm. R01803 (reversible), encoded by Cmas.
- 2 Ferrocytochrome b5 + 2 H+ + Oxygen + 0.912804 prot_standard + Stearoyl Coenzyme A (N-C18:0 Coenzyme A) -> 2 Ferricytochrome b5 + 2 H2O + Oleoyl-CoA in the cytoplasm. steroyl-CoA,hydrogen-donor:oxygen oxidoreductase, no gene assigned.
- ATP + 2 H+ + Malonyl Coenzyme A + 2 NADPH + Oleoyl-CoA + 0.912804 prot_standard -> 11Z-Eicosenoyl Coenzyme A + AMP + CO2 + CoA + 2 NADP+ + Diphosphate in the cytoplasm. Oleoyl-CoA elongation to Icosenoyl-CoA, no gene assigned.
- 11Z-Eicosenoyl Coenzyme A + H2O + 0.912804 prot_standard -> Eicosenoic acid, C20:1 + CoA + H+ in the cytoplasm. steroyl-CoA,hydrogen-donor:oxygen oxidoreductase, no gene assigned.
- Eicosenoic acid, C20:1 + CoA + H+ + 0.912804 prot_standard -> 11Z-Eicosenoyl Coenzyme A + H2O in the cytoplasm. steroyl-CoA,hydrogen-donor:oxygen oxidoreductase (reversible), no gene assigned.
- 2 Ferrocytochrome b5 + 2 H+ + Oxygen + Oleoyl-CoA + 0.912804 prot_standard -> 2 Ferricytochrome b5 + 2 H2O + Linoleic Coenzyme A in the cytoplasm. oleoyl-CoA,ferrocytochrome-b5:oxygen oxidoreductase, no gene assigned.
- 2 Ferrocytochrome b5 + 2 H+ + Linoleic Coenzyme A + Oxygen + 0.912804 prot_standard -> 2 Ferricytochrome b5 + 2 H2O + Alpha-Linolenoyl Coenzyme A in the cytoplasm. linoleoyl-CoA,ferrocytochrome-b5:oxygen oxidoreductase, no gene assigned.
- 2 Ferrocytochrome b5 + 2 H+ + Alpha-Linolenoyl Coenzyme A + Oxygen + 0.912804 prot_standard -> 2 Ferricytochrome b5 + 2 H2O + Stearidonoyl Coenzyme A in the cytoplasm. alpha-linolenoyl-CoA,ferrocytochrome b5:oxygen oxidoreductase, no gene assigned.
- 3 H+ + Malonyl Coenzyme A + 2 NADPH + 0.912804 prot_standard + Stearidonoyl Coenzyme A -> CO2 + CoA + (8Z,11Z,14Z,17Z)-Eicosatetraenoyl Coenzyme A + H2O + 2 NADP+ in the cytoplasm. Stearidonoyl-CoA elongation to Icosatetraenoyl-CoA, no gene assigned.
- CO2 + CoA + (8Z,11Z,14Z,17Z)-Eicosatetraenoyl Coenzyme A + H2O + 2 NADP+ + 0.912804 prot_standard -> 3 H+ + Malonyl Coenzyme A + 2 NADPH + Stearidonoyl Coenzyme A in the cytoplasm. Stearidonoyl-CoA elongation to Icosatetraenoyl-CoA (reversible), no gene assigned.
- 3 H+ + Malonyl Coenzyme A + 2 NADPH + 0.912804 prot_standard + Eicosa-5,8,11,14,17-All-Cis-Pentaenoyl Coenzyme A -> Docosa-7,10,13,16,19-All-Cis-Pentaenoyl Coenzyme A + CO2 + CoA + H2O + 2 NADP+ in the cytoplasm. Stearidonoyl-CoA elongation to Icosatetraenoyl-CoA, no gene assigned.
- Docosa-7,10,13,16,19-All-Cis-Pentaenoyl Coenzyme A + H+ + NADPH + Oxygen + 0.912804 prot_standard -> Cervonyl Coenzyme A + 2 H2O + NADP+ in the cytoplasm. Desaturation of C16166 to C16169, no gene assigned.
- Cervonyl Coenzyme A + H2O + 0.912804 prot_standard -> Docosahexaenoic acid, C22:6 + CoA + H+ in the cytoplasm. Docosahexaenoic acid Synthesis (EC 3.1.2.2), no gene assigned.
- Docosahexaenoic acid, C22:6 + CoA + H+ + 0.912804 prot_standard -> Cervonyl Coenzyme A + H2O in the cytoplasm. Docosahexaenoic acid Synthesis (reversible) (EC 3.1.2.2), no gene assigned.
- 7 ATP + H2O + 13 H+ + 7 Malonyl Coenzyme A + 14 NADPH + Propanoyl Coenzyme A + 0.912804 prot_standard -> 7 AMP + 7 CO2 + 8 CoA + Margaric Acid + 14 NADP+ + 7 Diphosphate in the cytoplasm. Synthesis of Heptadecanoate, no gene assigned.
- (8Z,11Z,14Z,17Z)-Eicosatetraenoyl Coenzyme A + 2 Ferrocytochrome b5 + 2 H+ + Oxygen + 0.912804 prot_standard -> 2 Ferricytochrome b5 + 2 H2O + Eicosa-5,8,11,14,17-All-Cis-Pentaenoyl Coenzyme A in the cytoplasm. (8Z,11Z,14Z,17Z)-icosatetraenoyl-CoA,ferrocytochrome-b5:oxygen oxidoreductase (EC 1.14.19.44), no gene assigned.
- prot_pool -> prot_A0A0N4SWA2 in the cytoplasm. usage_prot_A0A0N4SWA2, encoded by Abcg2.
- prot_pool -> prot_A0A0R3P9C8 in the cytoplasm. usage_prot_A0A0R3P9C8, encoded by Ndufa9.
- prot_pool -> prot_A0A0R4J023 in the cytoplasm. usage_prot_A0A0R4J023, encoded by Auh.
- prot_pool -> prot_A0A0R4J048 in the cytoplasm. usage_prot_A0A0R4J048, encoded by Cyp21a1.
- prot_pool -> prot_A0A0R4J074 in the cytoplasm. usage_prot_A0A0R4J074, encoded by Suv39h2.
- prot_pool -> prot_A0A0R4J083 in the cytoplasm. usage_prot_A0A0R4J083, encoded by Acadl.
- prot_pool -> prot_A0A0R4J085 in the cytoplasm. usage_prot_A0A0R4J085, encoded by Uap1.
- prot_pool -> prot_A0A0R4J092 in the cytoplasm. usage_prot_A0A0R4J092, encoded by Manba.
- prot_pool -> prot_A0A0R4J0A6 in the cytoplasm. usage_prot_A0A0R4J0A6, encoded by Slc17a6.
- prot_pool -> prot_A0A0R4J0C2 in the cytoplasm. usage_prot_A0A0R4J0C2, encoded by Il4i1.
- prot_pool -> prot_A0A0R4J0D3 in the cytoplasm. usage_prot_A0A0R4J0D3, encoded by Stt3b.
- prot_pool -> prot_A0A0R4J0I6 in the cytoplasm. usage_prot_A0A0R4J0I6, encoded by Acad11.
- prot_pool -> prot_A0A0R4J0W4 in the cytoplasm. usage_prot_A0A0R4J0W4, encoded by Ca12.
- prot_pool -> prot_A0A0R4J0X2 in the cytoplasm. usage_prot_A0A0R4J0X2, encoded by Alas1.
- prot_pool -> prot_A0A0R4J0X7 in the cytoplasm. usage_prot_A0A0R4J0X7, encoded by Gapdhs.
- prot_pool -> prot_A0A0R4J101 in the cytoplasm. usage_prot_A0A0R4J101, encoded by Slc4a2.
- prot_pool -> prot_A0A0R4J111 in the cytoplasm. usage_prot_A0A0R4J111, encoded by Gpx2.
- prot_pool -> prot_A0A0R4J115 in the cytoplasm. usage_prot_A0A0R4J115, encoded by Stra6.
- prot_pool -> prot_A0A0R4J131 in the cytoplasm. usage_prot_A0A0R4J131, encoded by Btd.
- prot_pool -> prot_A0A0R4J136 in the cytoplasm. usage_prot_A0A0R4J136, encoded by Srd5a1.
- prot_pool -> prot_A0A0R4J1H2 in the cytoplasm. usage_prot_A0A0R4J1H2, encoded by Glyctk.
- prot_pool -> prot_A0A0R4J1I9 in the cytoplasm. usage_prot_A0A0R4J1I9, encoded by Slc22a12.
- prot_pool -> prot_A0A0R4J1J3 in the cytoplasm. usage_prot_A0A0R4J1J3, encoded by St3gal5.
- prot_pool -> prot_A0A0R4J1M3 in the cytoplasm. usage_prot_A0A0R4J1M3, encoded by Rdh12.
- prot_pool -> prot_A0A0R4J1P7 in the cytoplasm. usage_prot_A0A0R4J1P7, encoded by Elovl2.
- prot_pool -> prot_A0A0R4J1Q2 in the cytoplasm. usage_prot_A0A0R4J1Q2, encoded by Folr1.
- prot_pool -> prot_A0A0R4J1Q7 in the cytoplasm. usage_prot_A0A0R4J1Q7, encoded by Enpp1.
- prot_pool -> prot_A0A0R4J1R7 in the cytoplasm. usage_prot_A0A0R4J1R7, encoded by Pcbd2.
- prot_pool -> prot_A0A0R4J1T9 in the cytoplasm. usage_prot_A0A0R4J1T9, encoded by Prodh.
- prot_pool -> prot_A0A0R4J263 in the cytoplasm. usage_prot_A0A0R4J263, encoded by Agpat1.
- prot_pool -> prot_A0A0R4J275 in the cytoplasm. usage_prot_A0A0R4J275, encoded by Ndufa12.
- prot_pool -> prot_A0A0R4J285 in the cytoplasm. usage_prot_A0A0R4J285, encoded by Asmt.
- prot_pool -> prot_A0A0U1RNI6 in the cytoplasm. usage_prot_A0A0U1RNI6, encoded by Cdipt.
- prot_pool -> prot_A0A0U1RNJ1 in the cytoplasm. usage_prot_A0A0U1RNJ1, encoded by Fasn.
- prot_pool -> prot_A0A0U1RNJ6 in the cytoplasm. usage_prot_A0A0U1RNJ6, encoded by Mcee.
- prot_pool -> prot_A0A0U1RNK9 in the cytoplasm. usage_prot_A0A0U1RNK9, encoded by Etfb.
- prot_pool -> prot_A0A0U1RNU9 in the cytoplasm. usage_prot_A0A0U1RNU9, encoded by Atp6v1b1.
- prot_pool -> prot_A0A0U1RP67 in the cytoplasm. usage_prot_A0A0U1RP67, encoded by Plpp4.
- prot_pool -> prot_A0A0U1RP68 in the cytoplasm. usage_prot_A0A0U1RP68, encoded by Idh2.
- prot_pool -> prot_A0A0U1RPH4 in the cytoplasm. usage_prot_A0A0U1RPH4, encoded by Mat2a.
- prot_pool -> prot_A0A0U1RPJ5 in the cytoplasm. usage_prot_A0A0U1RPJ5, encoded by Ndufc2.
- prot_pool -> prot_A0A0U1RPK5 in the cytoplasm. usage_prot_A0A0U1RPK5, encoded by Bckdha.
- prot_pool -> prot_A0A0U1RPR2 in the cytoplasm. usage_prot_A0A0U1RPR2, encoded by Anpep.
- prot_pool -> prot_A0A0U1RPU4 in the cytoplasm. usage_prot_A0A0U1RPU4, encoded by B3gnt8.
- prot_pool -> prot_A0A0U1RPU7 in the cytoplasm. usage_prot_A0A0U1RPU7, encoded by Blvrb.
- prot_pool -> prot_A0A0U1RPV7 in the cytoplasm. usage_prot_A0A0U1RPV7, encoded by Nol9.
- prot_pool -> prot_A0A0U1RPX3 in the cytoplasm. usage_prot_A0A0U1RPX3, encoded by Dguok.
- prot_pool -> prot_A0A0U1RQ18 in the cytoplasm. usage_prot_A0A0U1RQ18, encoded by Gpi1.
- prot_pool -> prot_A0A0X1KG59 in the cytoplasm. usage_prot_A0A0X1KG59, encoded by Aqp8.
- prot_pool -> prot_A0A140LHA9 in the cytoplasm. usage_prot_A0A140LHA9, encoded by Dgat2.
- prot_pool -> prot_A0A140LHD2 in the cytoplasm. usage_prot_A0A140LHD2, encoded by Acp7.
- prot_pool -> prot_A0A140LHE8 in the cytoplasm. usage_prot_A0A140LHE8, encoded by Uevld.
- prot_pool -> prot_A0A140LHF0 in the cytoplasm. usage_prot_A0A140LHF0, encoded by Atp10a.
- prot_pool -> prot_A0A140LHG8 in the cytoplasm. usage_prot_A0A140LHG8, encoded by Spcs2.
- prot_pool -> prot_A0A140LHL4 in the cytoplasm. usage_prot_A0A140LHL4, encoded by Acadsb.
- prot_pool -> prot_A0A140LHN4 in the cytoplasm. usage_prot_A0A140LHN4, encoded by Slc35a2.
- prot_pool -> prot_A0A140LHQ4 in the cytoplasm. usage_prot_A0A140LHQ4, encoded by Me3.
- prot_pool -> prot_A0A140LI18 in the cytoplasm. usage_prot_A0A140LI18, encoded by Dhcr7.
- prot_pool -> prot_A0A140LI83 in the cytoplasm. usage_prot_A0A140LI83, encoded by Acsm5.
- prot_pool -> prot_A0A140LIF0 in the cytoplasm. usage_prot_A0A140LIF0, encoded by Coq7.
- prot_pool -> prot_A0A140LIU4 in the cytoplasm. usage_prot_A0A140LIU4, encoded by Cox7a1.
- prot_pool -> prot_A0A140T8I9 in the cytoplasm. usage_prot_A0A140T8I9, encoded by Pi4ka.
- prot_pool -> prot_A0A1B0GQW4 in the cytoplasm. usage_prot_A0A1B0GQW4, encoded by Plpp5.
- prot_pool -> prot_A0A1B0GQW7 in the cytoplasm. usage_prot_A0A1B0GQW7, encoded by Folr2.
- prot_pool -> prot_A0A1B0GQX5 in the cytoplasm. usage_prot_A0A1B0GQX5, encoded by Ldha.
- prot_pool -> prot_A0A1B0GR11 in the cytoplasm. usage_prot_A0A1B0GR11, encoded by Taldo1.
- prot_pool -> prot_A0A1B0GR40 in the cytoplasm. usage_prot_A0A1B0GR40, encoded by B4galnt4.
- prot_pool -> prot_A0A1B0GR49 in the cytoplasm. usage_prot_A0A1B0GR49, encoded by Sult2b1.
- prot_pool -> prot_A0A1B0GR58 in the cytoplasm. usage_prot_A0A1B0GR58, encoded by Lhpp.
- prot_pool -> prot_A0A1B0GR60 in the cytoplasm. usage_prot_A0A1B0GR60, encoded by Ftl1.
- prot_pool -> prot_A0A1B0GR64 in the cytoplasm. usage_prot_A0A1B0GR64, encoded by Inppl1.
- prot_pool -> prot_A0A1B0GR90 in the cytoplasm. usage_prot_A0A1B0GR90, encoded by Gys1.
- prot_pool -> prot_A0A1B0GR97 in the cytoplasm. usage_prot_A0A1B0GR97, encoded by Uros.
- prot_pool -> prot_A0A1B0GRE4 in the cytoplasm. usage_prot_A0A1B0GRE4, encoded by Aga.
- prot_pool -> prot_A0A1B0GRJ9 in the cytoplasm. usage_prot_A0A1B0GRJ9, encoded by Pde2a.
- prot_pool -> prot_A0A1B0GRN3 in the cytoplasm. usage_prot_A0A1B0GRN3, encoded by Ptdss2.
- prot_pool -> prot_A0A1B0GRS8 in the cytoplasm. usage_prot_A0A1B0GRS8, encoded by Acsl1.
- prot_pool -> prot_A0A1B0GRV0 in the cytoplasm. usage_prot_A0A1B0GRV0, encoded by Bpnt1.
- prot_pool -> prot_A0A1B0GRZ6 in the cytoplasm. usage_prot_A0A1B0GRZ6, encoded by Tpp1.
- prot_pool -> prot_A0A1B0GS38 in the cytoplasm. usage_prot_A0A1B0GS38, encoded by Tpte.
- prot_pool -> prot_A0A1B0GS43 in the cytoplasm. usage_prot_A0A1B0GS43, encoded by Sphk2.
- prot_pool -> prot_A0A1B0GS50 in the cytoplasm. usage_prot_A0A1B0GS50, encoded by Oat.
- prot_pool -> prot_A0A1B0GSL6 in the cytoplasm. usage_prot_A0A1B0GSL6, encoded by Mmaa.
- prot_pool -> prot_A0A1B0GSV7 in the cytoplasm. usage_prot_A0A1B0GSV7, encoded by Cyp2e1.
- prot_pool -> prot_A0A1B0GX15 in the cytoplasm. usage_prot_A0A1B0GX15, encoded by Apoe.
- 13-L-Hydroperoxylinoleic Acid [presynaptic cytoplasm] + 0.0990116 prot_A0A1B0GX15 [cytoplasm] -> 13-L-Hydroperoxylinoleic Acid [synaptic cleft]. Hdroperoxy-linolelic acid transport-prec, syn, encoded by Apoe.
- prot_pool -> prot_A0A1B0GX27 in the cytoplasm. usage_prot_A0A1B0GX27, encoded by Bcat2.
- prot_pool -> prot_A0A1C7CYV4 in the cytoplasm. usage_prot_A0A1C7CYV4, encoded by Kcnj11.
- prot_pool -> prot_A0A1C7ZMZ5 in the cytoplasm. usage_prot_A0A1C7ZMZ5, encoded by Gpx3.
- prot_pool -> prot_A0A1D5RLH1 in the cytoplasm. usage_prot_A0A1D5RLH1, encoded by Cpt1c.
- prot_pool -> prot_A0A1D5RLH9 in the cytoplasm. usage_prot_A0A1D5RLH9, encoded by Tk2.
- prot_pool -> prot_A0A1D5RLP7 in the cytoplasm. usage_prot_A0A1D5RLP7, encoded by Slc12a3.
- prot_pool -> prot_A0A1D5RM31 in the cytoplasm. usage_prot_A0A1D5RM31, encoded by Aprt.
- prot_pool -> prot_A0A1D5RM32 in the cytoplasm. usage_prot_A0A1D5RM32, encoded by Dpep1.
- prot_pool -> prot_A0A1D5RMA4 in the cytoplasm. usage_prot_A0A1D5RMA4, encoded by Slc7a6.
- prot_pool -> prot_A0A1D5RMB0 in the cytoplasm. usage_prot_A0A1D5RMB0, encoded by Adh6b.
- prot_pool -> prot_A0A1D5RMF5 in the cytoplasm. usage_prot_A0A1D5RMF5, encoded by Chst4.
- prot_pool -> prot_A0A1D5RMF7 in the cytoplasm. usage_prot_A0A1D5RMF7, encoded by B4galnt3.
- prot_pool -> prot_A0A1D5RMI1 in the cytoplasm. usage_prot_A0A1D5RMI1, encoded by Fcsk.
- prot_pool -> prot_A0A1L1SQ26 in the cytoplasm. usage_prot_A0A1L1SQ26, encoded by Ppcdc.
- prot_pool -> prot_A0A1L1SQ76 in the cytoplasm. usage_prot_A0A1L1SQ76, encoded by Pafah1b2.
- prot_pool -> prot_A0A1L1SQF9 in the cytoplasm. usage_prot_A0A1L1SQF9, encoded by Idh3a.
- prot_pool -> prot_A0A1L1SRN0 in the cytoplasm. usage_prot_A0A1L1SRN0, encoded by Pts.
- prot_pool -> prot_A0A1L1SRX2 in the cytoplasm. usage_prot_A0A1L1SRX2, encoded by Ampd3.
- prot_pool -> prot_A0A1L1SS55 in the cytoplasm. usage_prot_A0A1L1SS55, encoded by Ddo.
- prot_pool -> prot_A0A1L1SU93 in the cytoplasm. usage_prot_A0A1L1SU93, encoded by Hmbs.
- prot_pool -> prot_A0A1L1SUG2 in the cytoplasm. usage_prot_A0A1L1SUG2, encoded by Acad8.
- prot_pool -> prot_A0A1L1SV28 in the cytoplasm. usage_prot_A0A1L1SV28, encoded by Amd1.
- prot_pool -> prot_A0A1S6GWI0 in the cytoplasm. usage_prot_A0A1S6GWI0, encoded by Ndufa8.
- prot_pool -> prot_A0A1S6GWI4 in the cytoplasm. usage_prot_A0A1S6GWI4, encoded by Ndufs5.
- prot_pool -> prot_A0A1S6GWJ3 in the cytoplasm. usage_prot_A0A1S6GWJ3, encoded by Tk1.
- prot_pool -> prot_A0A1S6GWK0 in the cytoplasm. usage_prot_A0A1S6GWK0, encoded by Stt3a.
- prot_pool -> prot_A0A1W2P6J4 in the cytoplasm. usage_prot_A0A1W2P6J4, encoded by Nt5c1b.
- prot_pool -> prot_A0A1W2P6R0 in the cytoplasm. usage_prot_A0A1W2P6R0, encoded by Enpp3.
- prot_pool -> prot_A0A1W2P6U1 in the cytoplasm. usage_prot_A0A1W2P6U1, encoded by Txnrd1.
- prot_pool -> prot_A0A1W2P6W9 in the cytoplasm. usage_prot_A0A1W2P6W9, encoded by Gns.
- prot_pool -> prot_A0A1W2P6X7 in the cytoplasm. usage_prot_A0A1W2P6X7, encoded by Atp2b1.
- prot_pool -> prot_A0A1W2P733 in the cytoplasm. usage_prot_A0A1W2P733, encoded by Mthfd1.
- prot_pool -> prot_A0A1W2P762 in the cytoplasm. usage_prot_A0A1W2P762, encoded by Slc1a6.
- prot_pool -> prot_A0A1W2P781 in the cytoplasm. usage_prot_A0A1W2P781, encoded by Pah.
- prot_pool -> prot_A0A1W2P7A4 in the cytoplasm. usage_prot_A0A1W2P7A4, encoded by Pcbd1.
- prot_pool -> prot_A0A1W2P7I9 in the cytoplasm. usage_prot_A0A1W2P7I9, encoded by Plpp2.
- prot_pool -> prot_A0A1W2P8A9 in the cytoplasm. usage_prot_A0A1W2P8A9, encoded by Nampt.
- prot_pool -> prot_A0A1Y7VIS8 in the cytoplasm. usage_prot_A0A1Y7VIS8, encoded by Degs2.
- prot_pool -> prot_A0A1Y7VJ01 in the cytoplasm. usage_prot_A0A1Y7VJ01, encoded by Lpin1.
- prot_pool -> prot_A0A1Y7VJ32 in the cytoplasm. usage_prot_A0A1Y7VJ32, encoded by Aldh6a1.
- prot_pool -> prot_A0A1Y7VJ55 in the cytoplasm. usage_prot_A0A1Y7VJ55, encoded by Sdha.
- prot_pool -> prot_A0A1Y7VJC5 in the cytoplasm. usage_prot_A0A1Y7VJC5, encoded by Odc1.
- prot_pool -> prot_A0A1Y7VJZ1 in the cytoplasm. usage_prot_A0A1Y7VJZ1, encoded by Ggps1.
- prot_pool -> prot_A0A1Y7VK56 in the cytoplasm. usage_prot_A0A1Y7VK56, encoded by B3galnt2.
- prot_pool -> prot_A0A1Y7VK62 in the cytoplasm. usage_prot_A0A1Y7VK62, encoded by Acot4.
- prot_pool -> prot_A0A1Y7VKU2 in the cytoplasm. usage_prot_A0A1Y7VKU2, encoded by Mboat2.
- prot_pool -> prot_A0A1Y7VLG0 in the cytoplasm. usage_prot_A0A1Y7VLG0, encoded by Atp6v1c2.
- prot_pool -> prot_A0A1Y7VLL2 in the cytoplasm. usage_prot_A0A1Y7VLL2, encoded by Ltc4s.
- prot_pool -> prot_A0A1Y7VM38 in the cytoplasm. usage_prot_A0A1Y7VM38, encoded by Ndufs6.
- prot_pool -> prot_A0A1Y7VM65 in the cytoplasm. usage_prot_A0A1Y7VM65, encoded by Glrx.
- prot_pool -> prot_A0A1Y7VM88 in the cytoplasm. usage_prot_A0A1Y7VM88, encoded by Mtr.
- prot_pool -> prot_A0A1Y7VMZ4 in the cytoplasm. usage_prot_A0A1Y7VMZ4, encoded by Acot3.
- prot_pool -> prot_A0A1Y7VN44 in the cytoplasm. usage_prot_A0A1Y7VN44, encoded by Dlst.
- prot_pool -> prot_A0A1Y7VNR7 in the cytoplasm. usage_prot_A0A1Y7VNR7, encoded by Akr1c6.
- prot_pool -> prot_A0A217FL58 in the cytoplasm. usage_prot_A0A217FL58, encoded by Slc35d1.
- prot_pool -> prot_A0A286YCC5 in the cytoplasm. usage_prot_A0A286YCC5, encoded by Pcx.
- prot_pool -> prot_A0A286YCF3 in the cytoplasm. usage_prot_A0A286YCF3, encoded by Acsl5.
- prot_pool -> prot_A0A286YCG7 in the cytoplasm. usage_prot_A0A286YCG7, encoded by Slc34a1.
- prot_pool -> prot_A0A286YCQ9 in the cytoplasm. usage_prot_A0A286YCQ9, encoded by Mat1a.
- prot_pool -> prot_A0A286YCS4 in the cytoplasm. usage_prot_A0A286YCS4, encoded by Slc4a7.
- prot_pool -> prot_A0A286YD20 in the cytoplasm. usage_prot_A0A286YD20, encoded by Fdft1.
- prot_pool -> prot_A0A286YD38 in the cytoplasm. usage_prot_A0A286YD38, encoded by Adk.
- prot_pool -> prot_A0A286YD63 in the cytoplasm. usage_prot_A0A286YD63, encoded by Ptdss1.
- prot_pool -> prot_A0A286YDE3 in the cytoplasm. usage_prot_A0A286YDE3, encoded by Hmgcs1.
- prot_pool -> prot_A0A286YE36 in the cytoplasm. usage_prot_A0A286YE36, encoded by Nsd1.
- prot_pool -> prot_A0A2I3BPD4 in the cytoplasm. usage_prot_A0A2I3BPD4, encoded by Chat.
- prot_pool -> prot_A0A2I3BPD6 in the cytoplasm. usage_prot_A0A2I3BPD6, encoded by Adcy4.
- prot_pool -> prot_A0A2I3BPG4 in the cytoplasm. usage_prot_A0A2I3BPG4, encoded by Hlcs.
- prot_pool -> prot_A0A2I3BPY3 in the cytoplasm. usage_prot_A0A2I3BPY3, encoded by Dhrs4.
- prot_pool -> prot_A0A2I3BQ20 in the cytoplasm. usage_prot_A0A2I3BQ20, encoded by Adcy6.
- prot_pool -> prot_A0A2I3BQ43 in the cytoplasm. usage_prot_A0A2I3BQ43, encoded by Dgkh.
- prot_pool -> prot_A0A2I3BQ46 in the cytoplasm. usage_prot_A0A2I3BQ46, encoded by Adcy8.
- prot_pool -> prot_A0A2I3BQD9 in the cytoplasm. usage_prot_A0A2I3BQD9, encoded by Atp6v1c1.
- prot_pool -> prot_A0A2I3BQE3 in the cytoplasm. usage_prot_A0A2I3BQE3, encoded by Gnpnat1.
- prot_pool -> prot_A0A2I3BQF0 in the cytoplasm. usage_prot_A0A2I3BQF0, encoded by Spcs1.
- prot_pool -> prot_A0A2I3BQX8 in the cytoplasm. usage_prot_A0A2I3BQX8, encoded by Gmpr2.
- prot_pool -> prot_A0A2I3BRI4 in the cytoplasm. usage_prot_A0A2I3BRI4, encoded by Glt8d1.
- prot_pool -> prot_A0A2I3BRS0 in the cytoplasm. usage_prot_A0A2I3BRS0, encoded by Hacl1.
- prot_pool -> prot_A0A2K6EDK8 in the cytoplasm. usage_prot_A0A2K6EDK8, encoded by Dpep2.
- prot_pool -> prot_A0A2R8VHC9 in the cytoplasm. usage_prot_A0A2R8VHC9, encoded by Upp2.
- prot_pool -> prot_A0A2R8VHD3 in the cytoplasm. usage_prot_A0A2R8VHD3, encoded by Csad.
- prot_pool -> prot_A0A2R8VHK1 in the cytoplasm. usage_prot_A0A2R8VHK1, encoded by Cyc1.
- prot_pool -> prot_A0A2R8VHL2 in the cytoplasm. usage_prot_A0A2R8VHL2, encoded by Aqp5.
- prot_pool -> prot_A0A2R8VHM8 in the cytoplasm. usage_prot_A0A2R8VHM8, encoded by Aco2.
- prot_pool -> prot_A0A2R8VHP2 in the cytoplasm. usage_prot_A0A2R8VHP2, encoded by Naprt.
- prot_pool -> prot_A0A2R8VHQ0 in the cytoplasm. usage_prot_A0A2R8VHQ0, encoded by Tns2.
- prot_pool -> prot_A0A2R8VI36 in the cytoplasm. usage_prot_A0A2R8VI36, encoded by A4galt.
- prot_pool -> prot_A0A2R8VJX4 in the cytoplasm. usage_prot_A0A2R8VJX4, encoded by Alg10.
- prot_pool -> prot_A0A2R8W6J8 in the cytoplasm. usage_prot_A0A2R8W6J8, encoded by Pmm1.
- prot_pool -> prot_A0A338P676 in the cytoplasm. usage_prot_A0A338P676, encoded by Gart.
- prot_pool -> prot_A0A338P695 in the cytoplasm. usage_prot_A0A338P695, encoded by Smpd4.
- prot_pool -> prot_A0A338P6C7 in the cytoplasm. usage_prot_A0A338P6C7, encoded by Synj1.
- prot_pool -> prot_A0A338P6H0 in the cytoplasm. usage_prot_A0A338P6H0, encoded by St3gal6.
- prot_pool -> prot_A0A338P6R2 in the cytoplasm. usage_prot_A0A338P6R2, encoded by Bdh1.
- prot_pool -> prot_A0A338P6Z4 in the cytoplasm. usage_prot_A0A338P6Z4, encoded by Nit2.
- prot_pool -> prot_A0A338P797 in the cytoplasm. usage_prot_A0A338P797, encoded by Cbr3.
- prot_pool -> prot_A0A338P7A0 in the cytoplasm. usage_prot_A0A338P7A0, encoded by Ndufs4.
- prot_pool -> prot_A0A338P7G6 in the cytoplasm. usage_prot_A0A338P7G6, encoded by Gpx8.
- prot_pool -> prot_A0A3B2W441 in the cytoplasm. usage_prot_A0A3B2W441, encoded by Ndufa11.
- prot_pool -> prot_A0A3B2W7A8 in the cytoplasm. usage_prot_A0A3B2W7A8, encoded by Ralbp1.
- prot_pool -> prot_A0A3B2W7B3 in the cytoplasm. usage_prot_A0A3B2W7B3, encoded by Slc22a3.
- prot_pool -> prot_A0A3B2W7P2 in the cytoplasm. usage_prot_A0A3B2W7P2, encoded by Slc26a8.
- prot_pool -> prot_A0A3B2WB35 in the cytoplasm. usage_prot_A0A3B2WB35, encoded by Slc22a1.
- prot_pool -> prot_A0A3B2WBF0 in the cytoplasm. usage_prot_A0A3B2WBF0, encoded by Sod2.
- prot_pool -> prot_A0A3B2WBH6 in the cytoplasm. usage_prot_A0A3B2WBH6, encoded by Rhag.
- prot_pool -> prot_A0A3B2WD85 in the cytoplasm. usage_prot_A0A3B2WD85, encoded by Slc22a7.
- prot_pool -> prot_A0A3Q4EBW1 in the cytoplasm. usage_prot_A0A3Q4EBW1, encoded by Haao.
- prot_pool -> prot_A0A3Q4EC00 in the cytoplasm. usage_prot_A0A3Q4EC00, encoded by Eci1.
- prot_pool -> prot_A0A3Q4EC89 in the cytoplasm. usage_prot_A0A3Q4EC89, encoded by Cyp4f14.
- prot_pool -> prot_A0A3Q4EGC3 in the cytoplasm. usage_prot_A0A3Q4EGC3, encoded by Cdo1.
- prot_pool -> prot_A0A3Q4EI78 in the cytoplasm. usage_prot_A0A3Q4EI78, encoded by Aqp4.
- prot_pool -> prot_A0A3Q4L2Q9 in the cytoplasm. usage_prot_A0A3Q4L2Q9, encoded by Tpsb2.
- prot_pool -> prot_A0A494B8X7 in the cytoplasm. usage_prot_A0A494B8X7, encoded by Asah2.
- prot_pool -> prot_A0A494B906 in the cytoplasm. usage_prot_A0A494B906, encoded by Decr2.
- prot_pool -> prot_A0A494B914 in the cytoplasm. usage_prot_A0A494B914, encoded by Pnlip.
- prot_pool -> prot_A0A494B923 in the cytoplasm. usage_prot_A0A494B923, encoded by Papss2.
- prot_pool -> prot_A0A494B970 in the cytoplasm. usage_prot_A0A494B970, encoded by Glo1.
- prot_pool -> prot_A0A494B971 in the cytoplasm. usage_prot_A0A494B971, encoded by Cox8a.
- prot_pool -> prot_A0A494B978 in the cytoplasm. usage_prot_A0A494B978, encoded by B3gat3.
- prot_pool -> prot_A0A494B982 in the cytoplasm. usage_prot_A0A494B982, encoded by Gda.
- prot_pool -> prot_A0A494B9A0 in the cytoplasm. usage_prot_A0A494B9A0, encoded by Pank1.
- prot_pool -> prot_A0A494B9B0 in the cytoplasm. usage_prot_A0A494B9B0, encoded by Acy3.
- prot_pool -> prot_A0A494B9D4 in the cytoplasm. usage_prot_A0A494B9D4, encoded by Fth1.
- prot_pool -> prot_A0A494B9N2 in the cytoplasm. usage_prot_A0A494B9N2, encoded by Cyp17a1.
- prot_pool -> prot_A0A494B9P3 in the cytoplasm. usage_prot_A0A494B9P3, encoded by Rbp4.